One subsystem of Path2Models BMID000000142442, a genome-scale metabolic model of Bacillus anthracis str. H9401: 4 reactions and 9 genes.
The model assigns no subsystems; reactions are grouped by the KEGG pathway of their KEGG reaction, so a group may be only a fragment of its pathway. Arrows are two-way because the pipeline did not curate directions.

reaction | equation | compartment | EC | gene rule | PMID
D-alanine:D-alanine ligase (ADP-forming) | H(+) + D-alanyl-D-alanine + ADP + phosphate <-> 2 D-alanine zwitterion + ATP | intracellular | 6.3.2.4 | H9401_0231 or H9401_0232 or H9401_2487 | -
D-Alanine:2-oxoglutarate aminotransferase | pyruvate + D-glutamate <-> D-alanine zwitterion + 2-oxoglutarate | intracellular | 2.6.1.21 | H9401_2141 or H9401_5215 | -
alanine racemase | D-alanine zwitterion <-> L-alanine zwitterion | intracellular | 5.1.1.1 | H9401_0239 or H9401_1973 | -
D-Alanine:poly(ribitol phosphate) ligase (AMP-forming) | H(+) + diphosphate(3-) + AMP + O-D-alanyl-poly(ribitol phosphate) <-> D-alanine zwitterion + poly(ribitol phosphate) + ATP | intracellular | 6.1.1.13 | H9401_1302 or H9401_1304 | -

Genes: H9401_0231, H9401_0232, H9401_2487, H9401_2141, H9401_5215, H9401_0239, H9401_1973, H9401_1302, H9401_1304

Subsystem: D-Alanine metabolism